# Degradation of aromatic compounds - Leguminivora glycinivorella (soybean pod borer)
KEGG pathway lgly01220
Organism: Leguminivora glycinivorella (soybean pod borer) (Eukaryotes > Animals > Insects > Lepidoptera)
Genes are placed on KEGG's reference pathway by orthology. The organism may not use every step.
Class: Pathway map

Microorganisms are known to be capable of degrading diverse chemical substances including man-made chemicals in the environment that are mostly aromatic compounds. This diagram illustrates combination patterns of reaction modules for biodegradation of aromatic compounds, consisting of three main types of ring dihydroxylation modules, followed by meta- or ortho-cleavage modules, together with an optional preprocessing module for converting methyl group to carboxyl group on the aromatic ring.

Reactions
epsilon-Caprolactone => 6-Hydroxyhexanoic acid. epsilon-Caprolactone + H2O <=> 6-Hydroxyhexanoic acid (R03751, EC 3.1.1.17). Catalysed by gluconolactonase: 125227170, 125228923, 125229374.
6-Hydroxyhexanoic acid => Adipate semialdehyde. 6-Hydroxyhexanoic acid + NADP+ <=> Adipate semialdehyde + NADPH + H+ (R05231, EC 1.1.1.2). Catalysed by alcohol dehydrogenase (NADP+): 125232394.
1-Hydroxymethylnaphthalene => 1-Naphthaldehyde. 1-Hydroxymethylnaphthalene + NAD+ <=> 1-Naphthaldehyde + NADH + H+ (R06917, EC 1.1.1.1). Catalysed by S-(hydroxymethyl)glutathione dehydrogenase / alcohol dehydrogenase: Fdh (125231699).
(2-Naphthyl)methanol => 2-Naphthaldehyde. (2-Naphthyl)methanol + NAD+ <=> 2-Naphthaldehyde + NADH + H+ (R06927, EC 1.1.1.1). Catalysed by S-(hydroxymethyl)glutathione dehydrogenase / alcohol dehydrogenase: Fdh.
